# Metabolic pathways - Varunaivibrio sulfuroxidans (part 1 of 6)
KEGG pathway vsu01100
Organism: Varunaivibrio sulfuroxidans (Prokaryotes > Bacteria > Alphaproteobacteria > Varunaivibrio)
Genes are placed on KEGG's reference pathway by orthology. The organism may not use every step.
Class: Pathway map

Fatty acid biosynthesis, elongation (module M00083, complete in this genome):
1. Acetyl-[acyl-carrier protein] + Malonyl-[acyl-carrier protein] <=> Acetoacetyl-[acp]. Acetyl-[acyl-carrier protein] + Malonyl-[acyl-carrier protein] <=> Acetoacetyl-[acp] + CO2 + Acyl-carrier protein (R04355, EC 2.3.1.179). Catalysed by 3-oxoacyl-[acyl-carrier-protein] synthase II: fabF (P3M64_00570).
2. Acetoacetyl-[acp] <=> (3R)-3-Hydroxybutanoyl-[acyl-carrier protein]. (3R)-3-Hydroxybutanoyl-[acyl-carrier protein] + NADP+ <=> Acetoacetyl-[acp] + NADPH + H+ (R04533, EC 1.1.1.100). Catalysed by 3-oxoacyl-[acyl-carrier protein] reductase: fabG (P3M64_00560), P3M64_00775.
3. (3R)-3-Hydroxybutanoyl-[acyl-carrier protein] <=> But-2-enoyl-[acyl-carrier protein]. (3R)-3-Hydroxybutanoyl-[acyl-carrier protein] <=> But-2-enoyl-[acyl-carrier protein] + H2O (R04428, EC 4.2.1.59). Catalysed by 3-hydroxyacyl-[acyl-carrier-protein] dehydratase: fabZ (P3M64_03180).
4. But-2-enoyl-[acyl-carrier protein] <=> Butyryl-[acp]. Butyryl-[acp] + NAD+ <=> But-2-enoyl-[acyl-carrier protein] + NADH + H+ (R04429, EC 1.3.1.9). Catalysed by enoyl-[acyl-carrier protein] reductase I: fabI (P3M64_00915); enoyl-[acyl-carrier protein] reductase II: P3M64_08115. Alternatively: Butyryl-[acp] + NADP+ <=> But-2-enoyl-[acyl-carrier protein] + NADPH + H+ (R04430, EC 1.3.1.10). Catalysed by enoyl-[acyl-carrier protein] reductase I: fabI.
5. Butyryl-[acp] + Malonyl-[acyl-carrier protein] <=> 3-Oxohexanoyl-[acp]. Butyryl-[acp] + Malonyl-[acyl-carrier protein] <=> 3-Oxohexanoyl-[acp] + CO2 + Acyl-carrier protein (R04952, EC 2.3.1.179). Catalysed by 3-oxoacyl-[acyl-carrier-protein] synthase II: fabF.
6. 3-Oxohexanoyl-[acp] <=> (3R)-3-Hydroxyhexanoyl-[acyl-carrier protein]. (3R)-3-Hydroxyhexanoyl-[acyl-carrier protein] + NADP+ <=> 3-Oxohexanoyl-[acp] + NADPH + H+ (R04953, EC 1.1.1.100). Catalysed by 3-oxoacyl-[acyl-carrier protein] reductase: fabG, P3M64_00775.
7. (3R)-3-Hydroxyhexanoyl-[acyl-carrier protein] <=> trans-Hex-2-enoyl-[acp]. (3R)-3-Hydroxyhexanoyl-[acyl-carrier protein] <=> trans-Hex-2-enoyl-[acp] + H2O (R04954, EC 4.2.1.59). Catalysed by 3-hydroxyacyl-[acyl-carrier-protein] dehydratase: fabZ.
8. trans-Hex-2-enoyl-[acp] <=> Hexanoyl-[acp]. Hexanoyl-[acp] + NAD+ <=> trans-Hex-2-enoyl-[acp] + NADH + H+ (R04955, EC 1.3.1.9). Catalysed by enoyl-[acyl-carrier protein] reductase I: fabI; enoyl-[acyl-carrier protein] reductase II: P3M64_08115. Alternatively: Hexanoyl-[acp] + NADP+ <=> trans-Hex-2-enoyl-[acp] + NADPH + H+ (R04956, EC 1.3.1.10). Catalysed by enoyl-[acyl-carrier protein] reductase I: fabI.
9. Hexanoyl-[acp] + Malonyl-[acyl-carrier protein] <=> 3-Oxooctanoyl-[acp]. Hexanoyl-[acp] + Malonyl-[acyl-carrier protein] <=> 3-Oxooctanoyl-[acp] + CO2 + Acyl-carrier protein (R04957, EC 2.3.1.179). Catalysed by 3-oxoacyl-[acyl-carrier-protein] synthase II: fabF.
10. 3-Oxooctanoyl-[acp] <=> (3R)-3-Hydroxyoctanoyl-[acyl-carrier protein]. (3R)-3-Hydroxyoctanoyl-[acyl-carrier protein] + NADP+ <=> 3-Oxooctanoyl-[acp] + NADPH + H+ (R04536, EC 1.1.1.100). Catalysed by 3-oxoacyl-[acyl-carrier protein] reductase: fabG, P3M64_00775.
11. (3R)-3-Hydroxyoctanoyl-[acyl-carrier protein] <=> trans-Oct-2-enoyl-[acp]. (3R)-3-Hydroxyoctanoyl-[acyl-carrier protein] <=> trans-Oct-2-enoyl-[acp] + H2O (R04537, EC 4.2.1.59). Catalysed by 3-hydroxyacyl-[acyl-carrier-protein] dehydratase: fabZ.
12. trans-Oct-2-enoyl-[acp] <=> Octanoyl-[acp]. Octanoyl-[acp] + NAD+ <=> trans-Oct-2-enoyl-[acp] + NADH + H+ (R04958, EC 1.3.1.9). Catalysed by enoyl-[acyl-carrier protein] reductase I: fabI; enoyl-[acyl-carrier protein] reductase II: P3M64_08115. Alternatively: Octanoyl-[acp] + NADP+ <=> trans-Oct-2-enoyl-[acp] + NADPH + H+ (R04959, EC 1.3.1.10). Catalysed by enoyl-[acyl-carrier protein] reductase I: fabI.
13. Octanoyl-[acp] + Malonyl-[acyl-carrier protein] <=> 3-Oxodecanoyl-[acp]. Octanoyl-[acp] + Malonyl-[acyl-carrier protein] <=> 3-Oxodecanoyl-[acp] + CO2 + Acyl-carrier protein (R04960, EC 2.3.1.179). Catalysed by 3-oxoacyl-[acyl-carrier-protein] synthase II: fabF.
14. 3-Oxodecanoyl-[acp] <=> (3R)-3-Hydroxydecanoyl-[acyl-carrier protein]. (3R)-3-Hydroxydecanoyl-[acyl-carrier protein] + NADP+ <=> 3-Oxodecanoyl-[acp] + NADPH (R04534, EC 1.1.1.100). Catalysed by 3-oxoacyl-[acyl-carrier protein] reductase: fabG, P3M64_00775.
15. (3R)-3-Hydroxydecanoyl-[acyl-carrier protein] <=> trans-Dec-2-enoyl-[acp]. (3R)-3-Hydroxydecanoyl-[acyl-carrier protein] <=> trans-Dec-2-enoyl-[acp] + H2O (R04535, EC 4.2.1.59). Catalysed by 3-hydroxyacyl-[acyl-carrier-protein] dehydratase: fabZ.
16. trans-Dec-2-enoyl-[acp] <=> Decanoyl-[acp]. Decanoyl-[acp] + NAD+ <=> trans-Dec-2-enoyl-[acp] + NADH + H+ (R04961, EC 1.3.1.9). Catalysed by enoyl-[acyl-carrier protein] reductase I: fabI; enoyl-[acyl-carrier protein] reductase II: P3M64_08115. Alternatively: Decanoyl-[acp] + NADP+ <=> trans-Dec-2-enoyl-[acp] + NADPH + H+ (R04962, EC 1.3.1.10). Catalysed by enoyl-[acyl-carrier protein] reductase I: fabI.
17. Decanoyl-[acp] + Malonyl-[acyl-carrier protein] <=> 3-Oxododecanoyl-[acp]. Decanoyl-[acp] + Malonyl-[acyl-carrier protein] <=> 3-Oxododecanoyl-[acp] + CO2 + Acyl-carrier protein (R04963, EC 2.3.1.179). Catalysed by 3-oxoacyl-[acyl-carrier-protein] synthase II: fabF.
18. 3-Oxododecanoyl-[acp] <=> (3R)-3-Hydroxydodecanoyl-[acyl-carrier protein]. (3R)-3-Hydroxydodecanoyl-[acyl-carrier protein] + NADP+ <=> 3-Oxododecanoyl-[acp] + NADPH + H+ (R04964, EC 1.1.1.100). Catalysed by 3-oxoacyl-[acyl-carrier protein] reductase: fabG, P3M64_00775.
19. (3R)-3-Hydroxydodecanoyl-[acyl-carrier protein] <=> trans-Dodec-2-enoyl-[acp]. (3R)-3-Hydroxydodecanoyl-[acyl-carrier protein] <=> trans-Dodec-2-enoyl-[acp] + H2O (R04965, EC 4.2.1.59). Catalysed by 3-hydroxyacyl-[acyl-carrier-protein] dehydratase: fabZ.
20. trans-Dodec-2-enoyl-[acp] <=> Dodecanoyl-[acyl-carrier protein]. Dodecanoyl-[acyl-carrier protein] + NAD+ <=> trans-Dodec-2-enoyl-[acp] + NADH + H+ (R04724, EC 1.3.1.9). Catalysed by enoyl-[acyl-carrier protein] reductase I: fabI; enoyl-[acyl-carrier protein] reductase II: P3M64_08115. Alternatively: Dodecanoyl-[acyl-carrier protein] + NADP+ <=> trans-Dodec-2-enoyl-[acp] + NADPH + H+ (R04725, EC 1.3.1.10). Catalysed by enoyl-[acyl-carrier protein] reductase I: fabI.
21. Dodecanoyl-[acyl-carrier protein] + Malonyl-[acyl-carrier protein] <=> 3-Oxotetradecanoyl-[acp]. Dodecanoyl-[acyl-carrier protein] + Malonyl-[acyl-carrier protein] <=> 3-Oxotetradecanoyl-[acp] + CO2 + Acyl-carrier protein (R04726, EC 2.3.1.179). Catalysed by 3-oxoacyl-[acyl-carrier-protein] synthase II: fabF.
22. 3-Oxotetradecanoyl-[acp] <=> (3R)-3-Hydroxytetradecanoyl-[acyl-carrier protein]. (3R)-3-Hydroxytetradecanoyl-[acyl-carrier protein] + NADP+ <=> 3-Oxotetradecanoyl-[acp] + NADPH + H+ (R04566, EC 1.1.1.100). Catalysed by 3-oxoacyl-[acyl-carrier protein] reductase: fabG, P3M64_00775.
23. (3R)-3-Hydroxytetradecanoyl-[acyl-carrier protein] <=> trans-Tetradec-2-enoyl-[acp]. (3R)-3-Hydroxytetradecanoyl-[acyl-carrier protein] <=> trans-Tetradec-2-enoyl-[acp] + H2O (R04568, EC 4.2.1.59). Catalysed by 3-hydroxyacyl-[acyl-carrier-protein] dehydratase: fabZ.
24. trans-Tetradec-2-enoyl-[acp] <=> Tetradecanoyl-[acp]. Tetradecanoyl-[acp] + NAD+ <=> trans-Tetradec-2-enoyl-[acp] + NADH + H+ (R04966, EC 1.3.1.9). Catalysed by enoyl-[acyl-carrier protein] reductase I: fabI; enoyl-[acyl-carrier protein] reductase II: P3M64_08115. Alternatively: Tetradecanoyl-[acp] + NADP+ <=> trans-Tetradec-2-enoyl-[acp] + NADPH + H+ (R04967, EC 1.3.1.10). Catalysed by enoyl-[acyl-carrier protein] reductase I: fabI.
25. Tetradecanoyl-[acp] + Malonyl-[acyl-carrier protein] <=> 3-Oxohexadecanoyl-[acp]. Tetradecanoyl-[acp] + Malonyl-[acyl-carrier protein] <=> 3-Oxohexadecanoyl-[acp] + CO2 + Acyl-carrier protein (R04968, EC 2.3.1.179). Catalysed by 3-oxoacyl-[acyl-carrier-protein] synthase II: fabF.
26. 3-Oxohexadecanoyl-[acp] <=> (3R)-3-Hydroxypalmitoyl-[acyl-carrier protein]. (3R)-3-Hydroxypalmitoyl-[acyl-carrier protein] + NADP+ <=> 3-Oxohexadecanoyl-[acp] + NADPH + H+ (R04543, EC 1.1.1.100). Catalysed by 3-oxoacyl-[acyl-carrier protein] reductase: fabG, P3M64_00775.
27. (3R)-3-Hydroxypalmitoyl-[acyl-carrier protein] <=> trans-Hexadec-2-enoyl-[acp]. (3R)-3-Hydroxypalmitoyl-[acyl-carrier protein] <=> trans-Hexadec-2-enoyl-[acp] + H2O (R04544, EC 4.2.1.59). Catalysed by 3-hydroxyacyl-[acyl-carrier-protein] dehydratase: fabZ.
28. trans-Hexadec-2-enoyl-[acp] <=> Hexadecanoyl-[acp]. Hexadecanoyl-[acp] + NAD+ <=> trans-Hexadec-2-enoyl-[acp] + NADH + H+ (R04969, EC 1.3.1.9). Catalysed by enoyl-[acyl-carrier protein] reductase I: fabI; enoyl-[acyl-carrier protein] reductase II: P3M64_08115. Alternatively: Hexadecanoyl-[acp] + NADP+ <=> trans-Hexadec-2-enoyl-[acp] + NADPH + H+ (R04970, EC 1.3.1.10). Catalysed by enoyl-[acyl-carrier protein] reductase I: fabI.

Valine/isoleucine biosynthesis, pyruvate => valine / 2-oxobutanoate => isoleucine (module M00019, complete in this genome):
1. Pyruvate <=> (S)-2-Acetolactate. (S)-2-Acetolactate + CO2 <=> 2 Pyruvate (R00226, EC 2.2.1.6). Catalysed by acetolactate synthase I/II/III large subunit: P3M64_04360, P3M64_04995; acetolactate synthase I/III small subunit: ilvN (P3M64_04355).
2. (S)-2-Acetolactate <=> 3-Hydroxy-3-methyl-2-oxobutanoic acid (R05071, EC 1.1.1.86). Catalysed by ketol-acid reductoisomerase: ilvC (P3M64_04350).
3. 3-Hydroxy-3-methyl-2-oxobutanoic acid => (R)-2,3-Dihydroxy-3-methylbutanoate. (R)-2,3-Dihydroxy-3-methylbutanoate + NADP+ <=> 3-Hydroxy-3-methyl-2-oxobutanoic acid + NADPH + H+ (R04440, EC 1.1.1.86). Catalysed by ketol-acid reductoisomerase: ilvC.
Alternative to steps 2-3: (S)-2-Acetolactate => (R)-2,3-Dihydroxy-3-methylbutanoate. (R)-2,3-Dihydroxy-3-methylbutanoate + NADP+ <=> (S)-2-Acetolactate + NADPH + H+ (R04439, EC 1.1.1.86). Catalysed by ketol-acid reductoisomerase: ilvC.
4. (R)-2,3-Dihydroxy-3-methylbutanoate <=> 3-Methyl-2-oxobutanoic acid. (R)-2,3-Dihydroxy-3-methylbutanoate <=> 3-Methyl-2-oxobutanoic acid + H2O (R04441, EC 4.2.1.9). Catalysed by dihydroxy-acid dehydratase: ilvD (P3M64_01350).
5. 3-Methyl-2-oxobutanoic acid <=> L-Valine. L-Valine + 2-Oxoglutarate <=> 3-Methyl-2-oxobutanoic acid + L-Glutamate (R01214, EC 2.6.1.42). Catalysed by branched-chain amino acid aminotransferase: P3M64_04845.
6. New starting compound: 2-Oxobutanoate <=> (S)-2-Aceto-2-hydroxybutanoate. Pyruvate + 2-Oxobutanoate <=> (S)-2-Aceto-2-hydroxybutanoate + CO2 (R08648, EC 2.2.1.6). Catalysed by acetolactate synthase I/II/III large subunit: P3M64_04360, P3M64_04995; acetolactate synthase I/III small subunit: ilvN.
7. (S)-2-Aceto-2-hydroxybutanoate <=> (R)-3-Hydroxy-3-methyl-2-oxopentanoate (R05069, EC 1.1.1.86). Catalysed by ketol-acid reductoisomerase: ilvC.
8. (R)-3-Hydroxy-3-methyl-2-oxopentanoate => (R)-2,3-Dihydroxy-3-methylpentanoate. (R)-2,3-Dihydroxy-3-methylpentanoate + NADP+ <=> (R)-3-Hydroxy-3-methyl-2-oxopentanoate + NADPH + H+ (R05068, EC 1.1.1.86). Catalysed by ketol-acid reductoisomerase: ilvC.
9. (R)-2,3-Dihydroxy-3-methylpentanoate <=> (S)-3-Methyl-2-oxopentanoic acid. (R)-2,3-Dihydroxy-3-methylpentanoate <=> (S)-3-Methyl-2-oxopentanoic acid + H2O (R05070, EC 4.2.1.9). Catalysed by dihydroxy-acid dehydratase: ilvD.
10. (S)-3-Methyl-2-oxopentanoic acid <=> L-Isoleucine. L-Isoleucine + 2-Oxoglutarate <=> (S)-3-Methyl-2-oxopentanoic acid + L-Glutamate (R02199, EC 2.6.1.42). Catalysed by branched-chain amino acid aminotransferase: P3M64_04845.

De novo purine biosynthesis, PRPP + glutamine => IMP (module M00048, complete in this genome):
1. 5-Phospho-alpha-D-ribose 1-diphosphate + L-Glutamine <=> 5-Phosphoribosylamine. 5-Phosphoribosylamine + Diphosphate + L-Glutamate <=> L-Glutamine + 5-Phospho-alpha-D-ribose 1-diphosphate + H2O (R01072, EC 2.4.2.14). Catalysed by amidophosphoribosyltransferase: purF (P3M64_00495).
2. 5-Phosphoribosylamine <=> 5'-Phosphoribosylglycinamide. ATP + 5-Phosphoribosylamine + Glycine <=> ADP + Orthophosphate + 5'-Phosphoribosylglycinamide (R04144, EC 6.3.4.13). Catalysed by phosphoribosylamine---glycine ligase: purD (P3M64_10815).
3. 5'-Phosphoribosylglycinamide <=> 5'-Phosphoribosyl-N-formylglycinamide. 10-Formyltetrahydrofolate + 5'-Phosphoribosylglycinamide <=> Tetrahydrofolate + 5'-Phosphoribosyl-N-formylglycinamide (R04325, EC 2.1.2.2). Catalysed by phosphoribosylglycinamide formyltransferase 1: purN (P3M64_00745).
4. 5'-Phosphoribosyl-N-formylglycinamide <=> 2-(Formamido)-N1-(5'-phosphoribosyl)acetamidine. ATP + 5'-Phosphoribosyl-N-formylglycinamide + L-Glutamine + H2O <=> ADP + Orthophosphate + 2-(Formamido)-N1-(5'-phosphoribosyl)acetamidine + L-Glutamate (R04463, EC 6.3.5.3). Catalysed by phosphoribosylformylglycinamidine synthase subunit PurS: purS (P3M64_08225); phosphoribosylformylglycinamidine synthase subunit PurQ / glutaminase: purQ (P3M64_08230); phosphoribosylformylglycinamidine synthase subunit PurL: purL (P3M64_08235).
5. 2-(Formamido)-N1-(5'-phosphoribosyl)acetamidine <=> Aminoimidazole ribotide. ATP + 2-(Formamido)-N1-(5'-phosphoribosyl)acetamidine <=> ADP + Orthophosphate + Aminoimidazole ribotide (R04208, EC 6.3.3.1). Catalysed by phosphoribosylformylglycinamidine cyclo-ligase: purM (P3M64_00750).
6. Aminoimidazole ribotide <=> 5-Carboxyamino-1-(5-phospho-D-ribosyl)imidazole. ATP + Aminoimidazole ribotide + HCO3- <=> ADP + Orthophosphate + 5-Carboxyamino-1-(5-phospho-D-ribosyl)imidazole (R07404, EC 6.3.4.18). Catalysed by 5-(carboxyamino)imidazole ribonucleotide synthase: P3M64_05545.
7. 5-Carboxyamino-1-(5-phospho-D-ribosyl)imidazole <=> 1-(5-Phospho-D-ribosyl)-5-amino-4-imidazolecarboxylate (R07405, EC 5.4.99.18). Catalysed by 5-(carboxyamino)imidazole ribonucleotide mutase: purE (P3M64_05540).
8. 1-(5-Phospho-D-ribosyl)-5-amino-4-imidazolecarboxylate <=> 1-(5'-Phosphoribosyl)-5-amino-4-(N-succinocarboxamide)-imidazole. ATP + 1-(5-Phospho-D-ribosyl)-5-amino-4-imidazolecarboxylate + L-Aspartate <=> ADP + Orthophosphate + 1-(5'-Phosphoribosyl)-5-amino-4-(N-succinocarboxamide)-imidazole (R04591, EC 6.3.2.6). Catalysed by phosphoribosylaminoimidazole-succinocarboxamide synthase: P3M64_08220.
9. 1-(5'-Phosphoribosyl)-5-amino-4-(N-succinocarboxamide)-imidazole <=> 1-(5'-Phosphoribosyl)-5-amino-4-imidazolecarboxamide. 1-(5'-Phosphoribosyl)-5-amino-4-(N-succinocarboxamide)-imidazole <=> Fumarate + 1-(5'-Phosphoribosyl)-5-amino-4-imidazolecarboxamide (R04559, EC 4.3.2.2). Catalysed by adenylosuccinate lyase: purB (P3M64_08200).
10. 1-(5'-Phosphoribosyl)-5-amino-4-imidazolecarboxamide <=> 1-(5'-Phosphoribosyl)-5-formamido-4-imidazolecarboxamide. 10-Formyltetrahydrofolate + 1-(5'-Phosphoribosyl)-5-amino-4-imidazolecarboxamide <=> Tetrahydrofolate + 1-(5'-Phosphoribosyl)-5-formamido-4-imidazolecarboxamide (R04560, EC 2.1.2.3). Catalysed by phosphoribosylaminoimidazolecarboxamide formyltransferase / IMP cyclohydrolase: purH (P3M64_09490).
11. 1-(5'-Phosphoribosyl)-5-formamido-4-imidazolecarboxamide <=> IMP. IMP + H2O <=> 1-(5'-Phosphoribosyl)-5-formamido-4-imidazolecarboxamide (R01127, EC 3.5.4.10). Catalysed by phosphoribosylaminoimidazolecarboxamide formyltransferase / IMP cyclohydrolase: purH.

Histidine biosynthesis, PRPP => histidine (module M00026, complete in this genome):
1. 5-Phospho-alpha-D-ribose 1-diphosphate <=> 1-(5-Phospho-D-ribosyl)-ATP. 1-(5-Phospho-D-ribosyl)-ATP + Diphosphate <=> ATP + 5-Phospho-alpha-D-ribose 1-diphosphate (R01071, EC 2.4.2.17). Catalysed by ATP phosphoribosyltransferase: hisG (P3M64_00405); ATP phosphoribosyltransferase regulatory subunit: P3M64_00115.
2. 1-(5-Phospho-D-ribosyl)-ATP <=> Phosphoribosyl-AMP. 1-(5-Phospho-D-ribosyl)-ATP + H2O <=> Phosphoribosyl-AMP + Diphosphate (R04035, EC 3.6.1.31). Catalysed by phosphoribosyl-ATP pyrophosphohydrolase: P3M64_09170.
3. Phosphoribosyl-AMP <=> 5-(5-Phospho-D-ribosylaminoformimino)-1-(5-phosphoribosyl)-imidazole-4-carboxamide. Phosphoribosyl-AMP + H2O <=> 5-(5-Phospho-D-ribosylaminoformimino)-1-(5-phosphoribosyl)-imidazole-4-carboxamide (R04037, EC 3.5.4.19). Catalysed by phosphoribosyl-AMP cyclohydrolase: hisI (P3M64_03545).
4. 5-(5-Phospho-D-ribosylaminoformimino)-1-(5-phosphoribosyl)-imidazole-4-carboxamide <=> N-(5'-Phospho-D-1'-ribulosylformimino)-5-amino-1-(5''-phospho-D-ribosyl)-4-imidazolecarboxamide (R04640, EC 5.3.1.16). Catalysed by phosphoribosylformimino-5-aminoimidazole carboxamide ribotide isomerase: hisA (P3M64_09180).
5. N-(5'-Phospho-D-1'-ribulosylformimino)-5-amino-1-(5''-phospho-D-ribosyl)-4-imidazolecarboxamide <=> D-erythro-1-(Imidazol-4-yl)glycerol 3-phosphate. N-(5'-Phospho-D-1'-ribulosylformimino)-5-amino-1-(5''-phospho-D-ribosyl)-4-imidazolecarboxamide + L-Glutamine <=> D-erythro-1-(Imidazol-4-yl)glycerol 3-phosphate + 1-(5'-Phosphoribosyl)-5-amino-4-imidazolecarboxamide + L-Glutamate (R04558, EC 4.3.2.10). Catalysed by imidazole glycerol-phosphate synthase subunit HisF: hisF (P3M64_09175); imidazole glycerol-phosphate synthase subunit HisH: hisH (P3M64_09185).
6. D-erythro-1-(Imidazol-4-yl)glycerol 3-phosphate <=> 3-(Imidazol-4-yl)-2-oxopropyl phosphate. D-erythro-1-(Imidazol-4-yl)glycerol 3-phosphate <=> 3-(Imidazol-4-yl)-2-oxopropyl phosphate + H2O (R03457, EC 4.2.1.19). Catalysed by imidazoleglycerol-phosphate dehydratase: hisB (P3M64_09195).
7. 3-(Imidazol-4-yl)-2-oxopropyl phosphate <=> L-Histidinol phosphate. L-Histidinol phosphate + 2-Oxoglutarate <=> 3-(Imidazol-4-yl)-2-oxopropyl phosphate + L-Glutamate (R03243, EC 2.6.1.9). Catalysed by histidinol-phosphate aminotransferase: hisC (P3M64_07065).
8. L-Histidinol phosphate <=> L-Histidinol. L-Histidinol phosphate + H2O <=> L-Histidinol + Orthophosphate (R03013, EC 3.1.3.15). Catalysed by histidinol-phosphatase: hisN (P3M64_08420).
9. L-Histidinol <=> L-Histidinal. L-Histidinol + NAD+ <=> L-Histidinal + NADH + H+ (R03012, EC 1.1.1.23). Catalysed by histidinol dehydrogenase: hisD (P3M64_00410).
10. L-Histidinal <=> L-Histidine. L-Histidinal + H2O + NAD+ <=> L-Histidine + NADH + H+ (R01163, EC 1.1.1.23). Catalysed by histidinol dehydrogenase: hisD.

Lysine biosynthesis, succinyl-DAP pathway, aspartate => lysine (module M00016, complete in this genome):
1. L-Aspartate <=> 4-Phospho-L-aspartate. ATP + L-Aspartate <=> ADP + 4-Phospho-L-aspartate (R00480, EC 2.7.2.4). Catalysed by aspartate kinase: P3M64_08120.
2. 4-Phospho-L-aspartate <=> L-Aspartate 4-semialdehyde. L-Aspartate 4-semialdehyde + Orthophosphate + NADP+ <=> 4-Phospho-L-aspartate + NADPH + H+ (R02291, EC 1.2.1.11). Catalysed by aspartate-semialdehyde dehydrogenase: P3M64_11465.
3. L-Aspartate 4-semialdehyde <=> (2S,4S)-4-Hydroxy-2,3,4,5-tetrahydrodipicolinate. L-Aspartate 4-semialdehyde + Pyruvate <=> (2S,4S)-4-Hydroxy-2,3,4,5-tetrahydrodipicolinate + H2O (R10147, EC 4.3.3.7). Catalysed by 4-hydroxy-tetrahydrodipicolinate synthase: dapA (P3M64_02935), P3M64_11000.
4. (2S,4S)-4-Hydroxy-2,3,4,5-tetrahydrodipicolinate <=> 2,3,4,5-Tetrahydrodipicolinate. 2,3,4,5-Tetrahydrodipicolinate + NAD+ + H2O <=> (2S,4S)-4-Hydroxy-2,3,4,5-tetrahydrodipicolinate + NADH + H+ (R04198, EC 1.17.1.8). Catalysed by 4-hydroxy-tetrahydrodipicolinate reductase: dapB (P3M64_09050). Alternatively: 2,3,4,5-Tetrahydrodipicolinate + NADP+ + H2O <=> (2S,4S)-4-Hydroxy-2,3,4,5-tetrahydrodipicolinate + NADPH + H+ (R04199, EC 1.17.1.8). Catalysed by 4-hydroxy-tetrahydrodipicolinate reductase: dapB.
5. 2,3,4,5-Tetrahydrodipicolinate <=> N-Succinyl-2-L-amino-6-oxoheptanedioate. Succinyl-CoA + 2,3,4,5-Tetrahydrodipicolinate + H2O <=> CoA + N-Succinyl-2-L-amino-6-oxoheptanedioate (R04365, EC 2.3.1.117). Catalysed by 2,3,4,5-tetrahydropyridine-2,6-dicarboxylate N-succinyltransferase: dapD (P3M64_08535).
6. N-Succinyl-2-L-amino-6-oxoheptanedioate <=> N-Succinyl-LL-2,6-diaminoheptanedioate. N-Succinyl-LL-2,6-diaminoheptanedioate + 2-Oxoglutarate <=> N-Succinyl-2-L-amino-6-oxoheptanedioate + L-Glutamate (R04475, EC 2.6.1.17). Catalysed by acetylornithine/N-succinyldiaminopimelate aminotransferase: P3M64_08750; N-succinyldiaminopimelate aminotransferase: P3M64_02365.
7. N-Succinyl-LL-2,6-diaminoheptanedioate <=> LL-2,6-Diaminoheptanedioate. N-Succinyl-LL-2,6-diaminoheptanedioate + H2O <=> Succinate + LL-2,6-Diaminoheptanedioate (R02734, EC 3.5.1.18). Catalysed by succinyl-diaminopimelate desuccinylase: dapE (P3M64_08530).
8. LL-2,6-Diaminoheptanedioate <=> meso-2,6-Diaminoheptanedioate (R02735, EC 5.1.1.7). Catalysed by diaminopimelate epimerase: dapF (P3M64_11385).
9. meso-2,6-Diaminoheptanedioate <=> L-Lysine. meso-2,6-Diaminoheptanedioate <=> L-Lysine + CO2 (R00451, EC 4.1.1.20). Catalysed by diaminopimelate decarboxylase: lysA (P3M64_11905).

Cobalamin biosynthesis, cobyrinate a,c-diamide => cobalamin (module M00122, complete in this genome):
1. Cob(II)yrinate a,c diamide <=> Adenosyl cobyrinate a,c diamide. 2 ATP + 2 Cob(II)yrinate a,c diamide + [Reduced NADPH---hemoprotein reductase] <=> 2 Triphosphate + 2 Adenosyl cobyrinate a,c diamide + [Oxidized NADPH---hemoprotein reductase] (R12184, EC 2.5.1.17). Catalysed by cob(I)alamin adenosyltransferase: P3M64_11840; cob(I)alamin adenosyltransferase: cobO (P3M64_07855).
2. Adenosyl cobyrinate a,c diamide <=> Adenosyl cobyrinate hexaamide. Adenosyl cobyrinate a,c diamide + 4 L-Glutamine + 4 ATP + 4 H2O <=> Adenosyl cobyrinate hexaamide + 4 L-Glutamate + 4 Orthophosphate + 4 ADP (R05225, EC 6.3.5.10). Catalysed by adenosylcobyric acid synthase: P3M64_07845.
3. Adenosyl cobyrinate hexaamide <=> Adenosyl cobinamide. ATP + Adenosyl cobyrinate hexaamide + (R)-1-Aminopropan-2-ol <=> ADP + Orthophosphate + Adenosyl cobinamide (R07302, EC 6.3.1.10). Catalysed by cobalamin biosynthesis protein CobC: cobD (P3M64_00485); adenosylcobinamide-phosphate synthase: cbiB (P3M64_07840).
4. Adenosyl cobinamide <=> Adenosyl cobinamide phosphate. Adenosyl cobinamide + ATP <=> Adenosyl cobinamide phosphate + ADP (R05221, EC 2.7.1.156). Catalysed by adenosylcobinamide kinase / adenosylcobinamide-phosphate guanylyltransferase: cobU (P3M64_07880). Alternatively: Adenosyl cobinamide + GTP <=> Adenosyl cobinamide phosphate + GDP (R06558, EC 2.7.1.156). Catalysed by adenosylcobinamide kinase / adenosylcobinamide-phosphate guanylyltransferase: cobU.
Alternative to steps 3-4: Adenosyl cobyrinate hexaamide <=> Adenosyl cobinamide phosphate. Adenosyl cobyrinate hexaamide + D-1-Aminopropan-2-ol O-phosphate + ATP <=> Adenosyl cobinamide phosphate + ADP + Orthophosphate (R06529, EC 6.3.1.10). Catalysed by cobalamin biosynthesis protein CobC: cobD; adenosylcobinamide-phosphate synthase: cbiB.
5. Adenosyl cobinamide phosphate <=> Adenosine-GDP-cobinamide. Adenosyl cobinamide phosphate + GTP <=> Adenosine-GDP-cobinamide + Diphosphate (R05222, EC 2.7.7.62). Catalysed by adenosylcobinamide kinase / adenosylcobinamide-phosphate guanylyltransferase: cobU.
6. New starting compound: Dimethylbenzimidazole <=> N1-(5-Phospho-alpha-D-ribosyl)-5,6-dimethylbenzimidazole. Nicotinate D-ribonucleotide + Dimethylbenzimidazole <=> Nicotinate + N1-(5-Phospho-alpha-D-ribosyl)-5,6-dimethylbenzimidazole + H+ (R04148, EC 2.4.2.21). Catalysed by nicotinate-nucleotide--dimethylbenzimidazole phosphoribosyltransferase: cobT (P3M64_07915).
7. N1-(5-Phospho-alpha-D-ribosyl)-5,6-dimethylbenzimidazole <=> alpha-Ribazole. N1-(5-Phospho-alpha-D-ribosyl)-5,6-dimethylbenzimidazole + H2O <=> alpha-Ribazole + Orthophosphate (R04594, EC 3.1.3.73). Catalysed by alpha-ribazole phosphatase: P3M64_07885.
8. Adenosine-GDP-cobinamide + alpha-Ribazole <=> Cobamide coenzyme. Cobamide coenzyme + GMP <=> Adenosine-GDP-cobinamide + alpha-Ribazole (R05223, EC 2.7.8.26). Catalysed by adenosylcobinamide-GDP ribazoletransferase: cobS (P3M64_07910).

Gluconeogenesis, oxaloacetate => fructose-6P (module M00003, complete in this genome):
1. Oxaloacetate <=> Phosphoenolpyruvate. GTP + Oxaloacetate <=> GDP + Phosphoenolpyruvate + CO2 (R00431, EC 4.1.1.32). Catalysed by phosphoenolpyruvate carboxykinase (GTP): P3M64_07260. Alternatively: ITP + Oxaloacetate <=> IDP + Phosphoenolpyruvate + CO2 (R00726, EC 4.1.1.32). Catalysed by phosphoenolpyruvate carboxykinase (GTP): P3M64_07260.
2. Phosphoenolpyruvate <=> 2-Phospho-D-glycerate. 2-Phospho-D-glycerate <=> Phosphoenolpyruvate + H2O (R00658, EC 4.2.1.11). Catalysed by enolase 1/2/3: eno (P3M64_03025), eno (P3M64_05715).
3. 2-Phospho-D-glycerate <=> 3-Phospho-D-glycerate (R01518, EC 5.4.2.12). Catalysed by 2,3-bisphosphoglycerate-independent phosphoglycerate mutase: gpmI (P3M64_04920).
4. 3-Phospho-D-glycerate <=> 3-Phospho-D-glyceroyl phosphate. ATP + 3-Phospho-D-glycerate <=> ADP + 3-Phospho-D-glyceroyl phosphate (R01512, EC 2.7.2.3). Catalysed by phosphoglycerate kinase: P3M64_11350.
5. 3-Phospho-D-glyceroyl phosphate <=> D-Glyceraldehyde 3-phosphate. D-Glyceraldehyde 3-phosphate + Orthophosphate + NAD+ <=> 3-Phospho-D-glyceroyl phosphate + NADH + H+ (R01061, EC 1.2.1.12). Catalysed by glyceraldehyde 3-phosphate dehydrogenase (phosphorylating): gap (P3M64_05410).
6. D-Glyceraldehyde 3-phosphate <=> Glycerone phosphate (R01015, EC 5.3.1.1). Catalysed by triosephosphate isomerase (TIM): tpiA (P3M64_03045).
7. Glycerone phosphate + D-Glyceraldehyde 3-phosphate <=> D-Fructose 1,6-bisphosphate. D-Fructose 1,6-bisphosphate <=> Glycerone phosphate + D-Glyceraldehyde 3-phosphate (R01068, EC 4.1.2.13). Catalysed by fructose-bisphosphate aldolase, class II: fba (P3M64_02630).
8. D-Fructose 1,6-bisphosphate <=> D-Fructose 6-phosphate. D-Fructose 1,6-bisphosphate + H2O <=> D-Fructose 6-phosphate + Orthophosphate (R00762, EC 3.1.3.11). Catalysed by fructose-1,6-bisphosphatase II: glpX (P3M64_02265), P3M64_02645.

PreQ1 biosynthesis, GTP => 7-Aminomethyl-7-deazaguanine (module M00988, complete in this genome):
1. GTP <=> Formamidopyrimidine nucleoside triphosphate. GTP + H2O <=> Formamidopyrimidine nucleoside triphosphate (R00428, EC 3.5.4.16). Catalysed by GTP cyclohydrolase IA: folE (P3M64_08780).
2. Formamidopyrimidine nucleoside triphosphate <=> 2,5-Diaminopyrimidine nucleoside triphosphate. Formamidopyrimidine nucleoside triphosphate + H2O <=> 2,5-Diaminopyrimidine nucleoside triphosphate + Formate (R05046, EC 3.5.4.16). Catalysed by GTP cyclohydrolase IA: folE.
3. 2,5-Diaminopyrimidine nucleoside triphosphate <=> 2,5-Diamino-6-(5'-triphosphoryl-3',4'-trihydroxy-2'-oxopentyl)-amino-4-oxopyrimidine (R05048, EC 3.5.4.16). Catalysed by GTP cyclohydrolase IA: folE.
4. 2,5-Diamino-6-(5'-triphosphoryl-3',4'-trihydroxy-2'-oxopentyl)-amino-4-oxopyrimidine <=> 7,8-Dihydroneopterin 3'-triphosphate. 7,8-Dihydroneopterin 3'-triphosphate + H2O <=> 2,5-Diamino-6-(5'-triphosphoryl-3',4'-trihydroxy-2'-oxopentyl)-amino-4-oxopyrimidine (R04639, EC 3.5.4.16). Catalysed by GTP cyclohydrolase IA: folE.
5. 7,8-Dihydroneopterin 3'-triphosphate <=> 6-Carboxy-5,6,7,8-tetrahydropterin. 7,8-Dihydroneopterin 3'-triphosphate + H2O <=> 6-Carboxy-5,6,7,8-tetrahydropterin + Acetaldehyde + Triphosphate (R09959, EC 4.1.2.50). Catalysed by 6-pyruvoyltetrahydropterin/6-carboxytetrahydropterin synthase: P3M64_08185.
6. 6-Carboxy-5,6,7,8-tetrahydropterin <=> 7-Carboxy-7-carbaguanine. 6-Carboxy-5,6,7,8-tetrahydropterin <=> 7-Carboxy-7-carbaguanine + Ammonia (R10002, EC 4.3.99.3). Catalysed by 7-carboxy-7-deazaguanine synthase: queE (P3M64_08180).
7. 7-Carboxy-7-carbaguanine <=> 7-Cyano-7-carbaguanine. 2 ATP + Ammonia + 7-Carboxy-7-carbaguanine <=> 2 AMP + 2 Diphosphate + 7-Cyano-7-carbaguanine (R09978, EC 6.3.4.20). Catalysed by 7-cyano-7-deazaguanine synthase: queC (P3M64_08175).
8. 7-Cyano-7-carbaguanine <=> 7-Aminomethyl-7-carbaguanine. 7-Aminomethyl-7-carbaguanine + 2 NADP+ <=> 7-Cyano-7-carbaguanine + 2 NADPH + 2 H+ (R07605, EC 1.7.1.13). Catalysed by 7-cyano-7-deazaguanine reductase: queF (P3M64_06720).

Shikimate pathway, phosphoenolpyruvate + erythrose-4P => chorismate (module M00022, complete in this genome):
1. Phosphoenolpyruvate + D-Erythrose 4-phosphate <=> 2-Dehydro-3-deoxy-D-arabino-heptonate 7-phosphate. Phosphoenolpyruvate + D-Erythrose 4-phosphate + H2O <=> 2-Dehydro-3-deoxy-D-arabino-heptonate 7-phosphate + Orthophosphate (R01826, EC 2.5.1.54). Catalysed by 3-deoxy-7-phosphoheptulonate synthase: P3M64_10530.
2. 2-Dehydro-3-deoxy-D-arabino-heptonate 7-phosphate <=> 3-Dehydroquinate. 2-Dehydro-3-deoxy-D-arabino-heptonate 7-phosphate <=> 3-Dehydroquinate + Orthophosphate (R03083, EC 4.2.3.4). Catalysed by 3-dehydroquinate synthase: aroB (P3M64_12000).
3. 3-Dehydroquinate <=> 3-Dehydroshikimate. 3-Dehydroquinate <=> 3-Dehydroshikimate + H2O (R03084, EC 4.2.1.10). Catalysed by 3-dehydroquinate dehydratase II: aroQ (P3M64_01790).
4. 3-Dehydroshikimate <=> Shikimate. Shikimate + NADP+ <=> 3-Dehydroshikimate + NADPH + H+ (R02413, EC 1.1.1.25). Catalysed by shikimate dehydrogenase: P3M64_09270.
5. Shikimate <=> Shikimate 3-phosphate. ATP + Shikimate <=> ADP + Shikimate 3-phosphate (R02412, EC 2.7.1.71). Catalysed by shikimate kinase: P3M64_12005.
6. Shikimate 3-phosphate <=> 5-O-(1-Carboxyvinyl)-3-phosphoshikimate. Phosphoenolpyruvate + Shikimate 3-phosphate <=> Orthophosphate + 5-O-(1-Carboxyvinyl)-3-phosphoshikimate (R03460, EC 2.5.1.19). Catalysed by 3-phosphoshikimate 1-carboxyvinyltransferase: aroA (P3M64_07460).
7. 5-O-(1-Carboxyvinyl)-3-phosphoshikimate <=> Chorismate. 5-O-(1-Carboxyvinyl)-3-phosphoshikimate <=> Chorismate + Orthophosphate (R01714, EC 4.2.3.5). Catalysed by chorismate synthase: aroC (P3M64_00910).

Citrate cycle, first carbon oxidation, oxaloacetate => 2-oxoglutarate (module M00010, complete in this genome):
1. Oxaloacetate + Acetyl-CoA <=> Citrate. Citrate + CoA <=> Acetyl-CoA + H2O + Oxaloacetate (R00351, EC 2.3.3.1). Catalysed by citrate synthase: gltA (P3M64_03120).
2. Citrate <=> Isocitrate. Citrate <=> cis-Aconitate + H2O (R01325, EC 4.2.1.3). Catalysed by aconitate hydratase: acnA (P3M64_11275). Then: Isocitrate <=> cis-Aconitate + H2O (R01900, EC 4.2.1.3). Catalysed by aconitate hydratase: acnA. Alternatively: Citrate <=> Isocitrate (R01324, EC 4.2.1.3). Catalysed by aconitate hydratase: acnA.
3. Isocitrate <=> 2-Oxoglutarate. Isocitrate + NADP+ <=> Oxalosuccinate + NADPH + H+ (R01899, EC 1.1.1.42). Catalysed by isocitrate dehydrogenase: P3M64_06370. Then: Oxalosuccinate <=> 2-Oxoglutarate + CO2 (R00268, EC 1.1.1.42). Catalysed by isocitrate dehydrogenase: P3M64_06370. Alternatively: Isocitrate + NADP+ <=> 2-Oxoglutarate + CO2 + NADPH + H+ (R00267, EC 1.1.1.42). Catalysed by isocitrate dehydrogenase: P3M64_06370.

UDP-MurNAc biosynthesis, Fru-6P => UDP-MurNAc (module M00995, complete in this genome):
1. D-Fructose 6-phosphate <=> D-Glucosamine 6-phosphate. L-Glutamine + D-Fructose 6-phosphate <=> L-Glutamate + D-Glucosamine 6-phosphate (R00768, EC 2.6.1.16). Catalysed by glutamine---fructose-6-phosphate transaminase (isomerizing): glmS (P3M64_07555).
2. D-Glucosamine 6-phosphate <=> alpha-D-Glucosamine 1-phosphate. alpha-D-Glucosamine 1-phosphate <=> D-Glucosamine 6-phosphate (R02060, EC 5.4.2.10). Catalysed by phosphoglucosamine mutase: glmM (P3M64_05305).
3. alpha-D-Glucosamine 1-phosphate <=> N-Acetyl-alpha-D-glucosamine 1-phosphate. Acetyl-CoA + alpha-D-Glucosamine 1-phosphate <=> CoA + N-Acetyl-alpha-D-glucosamine 1-phosphate (R05332, EC 2.3.1.157). Catalysed by bifunctional UDP-N-acetylglucosamine pyrophosphorylase / glucosamine-1-phosphate N-acetyltransferase: glmU (P3M64_07560).
4. N-Acetyl-alpha-D-glucosamine 1-phosphate <=> UDP-N-acetyl-alpha-D-glucosamine. UTP + N-Acetyl-alpha-D-glucosamine 1-phosphate <=> Diphosphate + UDP-N-acetyl-alpha-D-glucosamine (R00416, EC 2.7.7.23). Catalysed by bifunctional UDP-N-acetylglucosamine pyrophosphorylase / glucosamine-1-phosphate N-acetyltransferase: glmU.
5. UDP-N-acetyl-alpha-D-glucosamine <=> UDP-N-acetyl-3-(1-carboxyvinyl)-D-glucosamine. Phosphoenolpyruvate + UDP-N-acetyl-alpha-D-glucosamine <=> UDP-N-acetyl-3-(1-carboxyvinyl)-D-glucosamine + Orthophosphate (R00660, EC 2.5.1.7). Catalysed by UDP-N-acetylglucosamine 1-carboxyvinyltransferase: murA (P3M64_00400).
6. UDP-N-acetyl-3-(1-carboxyvinyl)-D-glucosamine <=> UDP-N-acetylmuramate. UDP-N-acetylmuramate + NAD+ <=> UDP-N-acetyl-3-(1-carboxyvinyl)-D-glucosamine + NADH + H+ (R03191, EC 1.3.1.98). Catalysed by UDP-N-acetylmuramate dehydrogenase: murB (P3M64_13440). Alternatively: UDP-N-acetylmuramate + NADP+ <=> UDP-N-acetyl-3-(1-carboxyvinyl)-D-glucosamine + NADPH + H+ (R03192, EC 1.3.1.98). Catalysed by UDP-N-acetylmuramate dehydrogenase: murB.

Tryptophan biosynthesis, chorismate => tryptophan (module M00023, complete in this genome):
1. Chorismate <=> Anthranilate. Chorismate + Ammonia <=> Anthranilate + Pyruvate + H2O (R00985, EC 4.1.3.27). Catalysed by anthranilate synthase component I: trpE (P3M64_03055); anthranilate synthase component II: P3M64_03080. Alternatively: Chorismate + L-Glutamine <=> Anthranilate + Pyruvate + L-Glutamate (R00986, EC 4.1.3.27). Catalysed by anthranilate synthase component I: trpE; anthranilate synthase component II: P3M64_03080.
2. Anthranilate <=> N-(5-Phospho-D-ribosyl)anthranilate. N-(5-Phospho-D-ribosyl)anthranilate + Diphosphate <=> Anthranilate + 5-Phospho-alpha-D-ribose 1-diphosphate (R01073, EC 2.4.2.18). Catalysed by anthranilate phosphoribosyltransferase: trpD (P3M64_03085).
3. N-(5-Phospho-D-ribosyl)anthranilate <=> 1-(2-Carboxyphenylamino)-1-deoxy-D-ribulose 5-phosphate (R03509, EC 5.3.1.24). Catalysed by phosphoribosylanthranilate isomerase: P3M64_07415.
4. 1-(2-Carboxyphenylamino)-1-deoxy-D-ribulose 5-phosphate <=> Indoleglycerol phosphate. 1-(2-Carboxyphenylamino)-1-deoxy-D-ribulose 5-phosphate <=> Indoleglycerol phosphate + CO2 + H2O (R03508, EC 4.1.1.48). Catalysed by indole-3-glycerol phosphate synthase: trpC (P3M64_03090).
5. Indoleglycerol phosphate <=> L-Tryptophan. L-Serine + Indoleglycerol phosphate <=> L-Tryptophan + D-Glyceraldehyde 3-phosphate + H2O (R02722, EC 4.2.1.20). Catalysed by tryptophan synthase alpha chain: trpA (P3M64_07405); tryptophan synthase beta chain: trpB (P3M64_07410).

Threonine biosynthesis, aspartate => homoserine => threonine (module M00018, complete in this genome):
1. L-Aspartate <=> 4-Phospho-L-aspartate. Reaction R00480 (P3M64_08120), as in step 1 of module M00016.
2. 4-Phospho-L-aspartate <=> L-Aspartate 4-semialdehyde. Reaction R02291 (P3M64_11465), as in step 2 of module M00016.
3. L-Aspartate 4-semialdehyde <=> L-Homoserine. L-Homoserine + NAD+ <=> L-Aspartate 4-semialdehyde + NADH + H+ (R01773, EC 1.1.1.3). Catalysed by homoserine dehydrogenase: P3M64_02270. Alternatively: L-Homoserine + NADP+ <=> L-Aspartate 4-semialdehyde + NADPH + H+ (R01775, EC 1.1.1.3). Catalysed by homoserine dehydrogenase: P3M64_02270.
